One subsystem of BT (cumbof/muODE), a genome-scale metabolic model of an organism or community that the file does not name: 12 reactions and 5 genes.

reaction | equation | compartment | EC | gene rule | PMID
ATP:D-fructose 6-phosphotransferase | ATP + D-Fructose -> H+ + ADP + D-fructose-6-phosphate | cytosol | 2.7.1.1, 2.7.1.2 | CP092641_1_348 | -
D-glucose-6-phosphate aldose-ketose-isomerase | D-glucose-6-phosphate <-> D-fructose-6-phosphate | cytosol | 5.3.1.9 | CP092641_1_1111 or CP092641_1_2006 or CP092641_1_4873 | -
beta-D-Glucose 6-phosphate ketol-isomerase | beta-D-Glucose 6-phosphate <-> D-fructose-6-phosphate | cytosol | 5.3.1.9 | CP092641_1_1111 or CP092641_1_2006 or CP092641_1_4873 | -
alpha-D-Glucose 1-phosphate 1,6-phosphomutase | Glucose-1-phosphate <-> D-glucose-6-phosphate | cytosol | 5.4.2.2 | CP092641_1_4283 | -
alpha-D-Glucose 6-phosphate ketol-isomerase | D-glucose-6-phosphate <-> beta-D-Glucose 6-phosphate | cytosol | 5.3.1.9 | CP092641_1_1111 or CP092641_1_2006 or CP092641_1_4873 | -
alpha-D-glucose 1,6-phosphomutase | Glucose-1-phosphate <-> beta-D-Glucose 6-phosphate | cytosol | 5.4.2.2 | CP092641_1_4283 | -
D-Ribose 1,5-phosphomutase | Ribose 1-phosphate <-> ribose-5-phosphate | cytosol | 5.4.2.2 | CP092641_1_4283 | -
alpha-D-Hexose 1-phosphate 1,6-phosphomutase | alpha-D-Hexose 1-phosphate <-> alpha-D-Hexose 6-phosphate | cytosol | 5.4.2.2 | CP092641_1_4283 | -
ATP:D-fructose 6-phosphotransferase | ATP + D-Fructose -> H+ + ADP + 6-O-phosphonato-beta-D-fructofuranose | cytosol | 2.7.1.1, 2.7.1.2 | CP092641_1_348 | -
alpha-D-Glucose 6-phosphate ketol-isomerase | 6-O-phosphonato-alpha-D-glucopyranose <-> 6-O-phosphonato-beta-D-fructofuranose | cytosol | 5.3.1.9 | CP092641_1_1111 or CP092641_1_2006 or CP092641_1_4873 | -
D-Ribose 1,5-phosphomutase | Ribose 1-phosphate <-> alpha-D-Ribose 5-phosphate | cytosol | 5.4.2.2 | CP092641_1_4283 | -
ATP:D-fructose 6-phosphotransferase | ATP + FRUCTOSE -> H+ + ADP + 6-O-phosphonato-beta-D-fructofuranose | cytosol | 2.7.1.1, 2.7.1.2 | CP092641_1_348 | -

Subsystem: sucrose degradation II (sucrose synthase)